Exopolysaccharide biosynthesis - Rhodococcus sp. RDE2
KEGG pathway rhrd00543
Organism: Rhodococcus sp. RDE2 (Prokaryotes > Bacteria > Actinomycetota > Rhodococcus)
Projected from a reference pathway through KEGG orthologs, so not all of it need apply to this organism.
Only part of this genome's gene assignments is listed here.
Class: Metabolism > Glycan biosynthesis and metabolism

## Genes
  RDE2_42370: serine O-acetyltransferase [K00640; EC 2.3.1.30]
  wecA (RDE2_17160): UDP-GlcNAc:undecaprenyl-phosphate/decaprenyl-phosphate GlcNAc-1-phosphate transferase [K02851; EC 2.7.8.33, 2.7.8.35]
